One subsystem of CAG-269_sp944387495 (ParkinsonLab/Chicken_microbiome), a genome-scale metabolic model of an organism or community that the file does not name: 4 reactions and 3 genes.

1. L-Aspartate-4-semialdehyde:NADP+ oxidoreductase (phosphorylating), EC 1.2.1.11
   Phosphate + NADP + L-Aspartate4-semialdehyde ⇌ H+ + NADPH + 4-Phospho-L-aspartate  (cytosol)
   Genes: k141_374_7591_6638
   KEGG R02291; MetaNetX MNXR96039

2. LL-2,6-Diaminoheptanedioate 2-epimerase, EC 5.1.1.7
   LL-2,6-Diaminopimelate ⇌ meso-2,6-Diaminopimelate  (cytosol)
   Genes: k141_478_3013_2168
   KEGG R02735; MetaNetX MNXR97143

3. 2,3,4,5-Tetrahydrodipicolinate:NAD+ oxidoreductase, EC 1.17.1.8, 1.3.1.26
   H+ + NADH + (2S,4S)-4-Hydroxy-2,3,4,5-tetrahydrodipicolinate → H2O + NAD + tetrahydrodipicolinate  (cytosol)
   Genes: k141_288_779_1513

4. 2,3,4,5-Tetrahydrodipicolinate:NADP+ oxidoreductase, EC 1.17.1.8, 1.3.1.26
   H+ + NADPH + (2S,4S)-4-Hydroxy-2,3,4,5-tetrahydrodipicolinate → H2O + NADP + tetrahydrodipicolinate  (cytosol)
   Genes: k141_288_779_1513

Genes: k141_374_7591_6638, k141_478_3013_2168, k141_288_779_1513

Subsystem: L-lysine biosynthesis I